Pathway: Sulfur metabolism - Bacillus sp. R45
KEGG pathway bacx00920
Organism: Bacillus sp. R45 (Prokaryotes > Bacteria > Bacilli > Bacillus)
Projected from a reference pathway through KEGG orthologs, so not all of it need apply to this organism.
Only part of this genome's gene assignments is listed here.
Class: Metabolism > Energy metabolism

Reactions:
  Sulfate <=> Adenylyl sulfate. ATP + Sulfate <=> Diphosphate + Adenylyl sulfate (R00529, EC 2.7.7.4). Catalysed by sulfate adenylyltransferase: sat (L3V45_07700).
  Adenylyl sulfate => 3'-Phosphoadenylyl sulfate. ATP + Adenylyl sulfate <=> ADP + 3'-Phosphoadenylyl sulfate (R00509, EC 2.7.1.25). Catalysed by adenylylsulfate kinase: cysC (L3V45_07705).
  Sulfite <=> Hydrogen sulfide. Hydrogen sulfide + 3 NADP+ + 3 H2O <=> Sulfite + 3 NADPH + 3 H+ (R00858, EC 1.8.1.2). Catalysed by sulfite reductase (NADPH) hemoprotein beta-component: cysI (L3V45_15815).
  L-Serine => O-Acetyl-L-serine. L-Serine + Acetyl-CoA <=> O-Acetyl-L-serine + CoA (R00586, EC 2.3.1.30). Catalysed by serine O-acetyltransferase: cysE (L3V45_00615).
